Glycolysis / Gluconeogenesis - Staphylococcus aureus subsp. aureus SA40 (CA-MRSA)
KEGG pathway saus00010
Organism: Staphylococcus aureus subsp. aureus SA40 (CA-MRSA) (Prokaryotes > Bacteria > Bacilli > Staphylococcus)
Genes are placed on KEGG's reference pathway by orthology. The organism may not use every step.
Class: Metabolism > Carbohydrate metabolism

## Glycolysis (Embden-Meyerhof pathway), glucose => pyruvate (module M00001, complete in this genome)
1) alpha-D-Glucose => alpha-D-Glucose 6-phosphate. ATP + alpha-D-Glucose <=> ADP + alpha-D-Glucose 6-phosphate (R01786, EC 2.7.1.2). Catalysed by glucokinase: glkA (SA40_1418).
2) alpha-D-Glucose 6-phosphate <=> D-Fructose 6-phosphate (R13199, EC 5.3.1.9). Catalysed by glucose-6-phosphate isomerase: SA40_0829.
3) D-Fructose 6-phosphate => D-Fructose 1,6-bisphosphate. ATP + D-Fructose 6-phosphate <=> ADP + D-Fructose 1,6-bisphosphate (R00756, EC 2.7.1.11). Catalysed by 6-phosphofructokinase 1: pfkA (SA40_1559).
4) D-Fructose 1,6-bisphosphate <=> Glycerone phosphate + D-Glyceraldehyde 3-phosphate (R01068, EC 4.1.2.13). Catalysed by fructose-bisphosphate aldolase, class I: fda (SA40_2360); fructose-bisphosphate aldolase, class II: SA40_1884.
5) Glycerone phosphate <=> D-Glyceraldehyde 3-phosphate. D-Glyceraldehyde 3-phosphate <=> Glycerone phosphate (R01015, EC 5.3.1.1). Catalysed by triosephosphate isomerase (TIM): tpiA (SA40_0714).
6) D-Glyceraldehyde 3-phosphate <=> 3-Phospho-D-glyceroyl phosphate. D-Glyceraldehyde 3-phosphate + Orthophosphate + NAD+ <=> 3-Phospho-D-glyceroyl phosphate + NADH + H+ (R01061, EC 1.2.1.12, 1.2.1.59). Catalysed by glyceraldehyde 3-phosphate dehydrogenase (phosphorylating): gap1 (SA40_0712); glyceraldehyde-3-phosphate dehydrogenase (NAD(P)+) (phosphorylating): gap2 (SA40_1548). Alternatively: D-Glyceraldehyde 3-phosphate + Orthophosphate + NADP+ <=> 3-Phospho-D-glyceroyl phosphate + NADPH + H+ (R01063, EC 1.2.1.59). Catalysed by glyceraldehyde-3-phosphate dehydrogenase (NAD(P)+) (phosphorylating): gap2.
7) 3-Phospho-D-glyceroyl phosphate <=> 3-Phospho-D-glycerate. ATP + 3-Phospho-D-glycerate <=> ADP + 3-Phospho-D-glyceroyl phosphate (R01512, EC 2.7.2.3). Catalysed by phosphoglycerate kinase: pgk (SA40_0713).
8) 3-Phospho-D-glycerate <=> 2-Phospho-D-glycerate. 2-Phospho-D-glycerate <=> 3-Phospho-D-glycerate (R01518, EC 5.4.2.11, 5.4.2.12). Catalysed by 2,3-bisphosphoglycerate-dependent phosphoglycerate mutase: SA40_0332, SA40_2165; 2,3-bisphosphoglycerate-independent phosphoglycerate mutase: pgm (SA40_0715).
9) 2-Phospho-D-glycerate <=> Phosphoenolpyruvate. 2-Phospho-D-glycerate <=> Phosphoenolpyruvate + H2O (R00658, EC 4.2.1.11). Catalysed by enolase 1/2/3: eno (SA40_0716).
10) Phosphoenolpyruvate => Pyruvate. ATP + Pyruvate <=> ADP + Phosphoenolpyruvate (R00200, EC 2.7.1.40). Catalysed by pyruvate kinase: pyk (SA40_1558).

## Gluconeogenesis, oxaloacetate => fructose-6P (module M00003, complete in this genome)
1) Oxaloacetate => Phosphoenolpyruvate. ATP + Oxaloacetate <=> ADP + Phosphoenolpyruvate + CO2 (R00341, EC 4.1.1.49). Catalysed by phosphoenolpyruvate carboxykinase (ATP): pckA (SA40_1648).
2) Phosphoenolpyruvate <=> 2-Phospho-D-glycerate. Reaction R00658 (eno), as in step 9 of module M00001.
3) 2-Phospho-D-glycerate <=> 3-Phospho-D-glycerate. Reaction R01518 (SA40_0332, SA40_2165, pgm), as in step 8 of module M00001.
4) 3-Phospho-D-glycerate <=> 3-Phospho-D-glyceroyl phosphate. Reaction R01512 (pgk), as in step 7 of module M00001.
5) 3-Phospho-D-glyceroyl phosphate <=> D-Glyceraldehyde 3-phosphate. Reaction R01061 (gap1, gap2), as in step 6 of module M00001. Alternatively: Reaction R01063 (gap2), as in step 6 of module M00001.
6) D-Glyceraldehyde 3-phosphate <=> Glycerone phosphate. Reaction R01015 (tpiA), as in step 5 of module M00001.
7) Glycerone phosphate + D-Glyceraldehyde 3-phosphate <=> D-Fructose 1,6-bisphosphate. Reaction R01068 (fda, SA40_1884), as in step 4 of module M00001.
8) D-Fructose 1,6-bisphosphate => D-Fructose 6-phosphate. D-Fructose 1,6-bisphosphate + H2O <=> D-Fructose 6-phosphate + Orthophosphate (R00762, EC 3.1.3.11). Catalysed by fructose-1,6-bisphosphatase III: fbp (SA40_2268).

## Pyruvate oxidation, pyruvate => acetyl-CoA (module M00307, complete in this genome)
1) Pyruvate + Thiamin diphosphate => 2-(alpha-Hydroxyethyl)thiamine diphosphate. Pyruvate + Thiamin diphosphate <=> 2-(alpha-Hydroxyethyl)thiamine diphosphate + CO2 (R00014, EC 1.2.4.1). Catalysed by pyruvate dehydrogenase E1 component subunit alpha: pdhA (SA40_0964); pyruvate dehydrogenase E1 component subunit beta: pdhB (SA40_0965).
2) 2-(alpha-Hydroxyethyl)thiamine diphosphate + Enzyme N6-(lipoyl)lysine <=> [Dihydrolipoyllysine-residue acetyltransferase] S-acetyldihydrolipoyllysine + Thiamin diphosphate (R03270, EC 1.2.4.1). Catalysed by pyruvate dehydrogenase E1 component subunit alpha: pdhA; pyruvate dehydrogenase E1 component subunit beta: pdhB.
3) [Dihydrolipoyllysine-residue acetyltransferase] S-acetyldihydrolipoyllysine <=> Acetyl-CoA + Enzyme N6-(dihydrolipoyl)lysine. Acetyl-CoA + Enzyme N6-(dihydrolipoyl)lysine <=> CoA + [Dihydrolipoyllysine-residue acetyltransferase] S-acetyldihydrolipoyllysine (R02569, EC 2.3.1.12). Catalysed by pyruvate dehydrogenase E2 component (dihydrolipoyllysine-residue acetyltransferase): pdhC (SA40_0966).
* Alternative to steps 1-3: Pyruvate => Acetyl-CoA. Pyruvate + CoA + NAD+ <=> Acetyl-CoA + CO2 + NADH + H+ (R00209, EC 1.2.1.104). Catalysed by pyruvate dehydrogenase E1 component subunit alpha: pdhA; pyruvate dehydrogenase E1 component subunit beta: pdhB; dihydrolipoyl dehydrogenase: pdhD (SA40_0967), bfmBC (SA40_1390); pyruvate dehydrogenase E2 component (dihydrolipoyllysine-residue acetyltransferase): pdhC. Alternatively: 2 Reduced ferredoxin + Acetyl-CoA + CO2 + 2 H+ <=> 2 Oxidized ferredoxin + Pyruvate + CoA (R01196, EC 1.2.7.11). Catalysed by 2-oxoglutarate/2-oxoacid ferredoxin oxidoreductase subunit alpha: SA40_1162; 2-oxoglutarate/2-oxoacid ferredoxin oxidoreductase subunit beta: SA40_1163.
4) Enzyme N6-(dihydrolipoyl)lysine <=> Enzyme N6-(lipoyl)lysine. Enzyme N6-(dihydrolipoyl)lysine + NAD+ <=> Enzyme N6-(lipoyl)lysine + NADH + H+ (R07618, EC 1.8.1.4). Catalysed by dihydrolipoyl dehydrogenase: pdhD, bfmBC.

## Further reactions
* alpha-D-Glucose <=> beta-D-Glucose (R01602, EC 5.1.3.3). Catalysed by aldose 1-epimerase: SA40_2084.
* beta-D-Glucose => beta-D-Glucose 6-phosphate. ATP + beta-D-Glucose <=> ADP + beta-D-Glucose 6-phosphate (R01600, EC 2.7.1.2). Catalysed by glucokinase: glkA.
* alpha-D-Glucose 6-phosphate <=> beta-D-Glucose 6-phosphate (R02739, EC 5.3.1.9). Catalysed by glucose-6-phosphate isomerase: SA40_0829.
* alpha-D-Glucose 6-phosphate <=> beta-D-Fructose 6-phosphate (R02740, EC 5.3.1.9). Catalysed by glucose-6-phosphate isomerase: SA40_0829.
* Acetate => Acetyl-CoA. ATP + Acetate + CoA <=> AMP + Diphosphate + Acetyl-CoA (R00235, EC 6.2.1.1). Catalysed by acetyl-CoA synthetase: acsA (SA40_1595), SA40_2363.
* Acetaldehyde <=> Acetate. Acetaldehyde + NAD+ + H2O <=> Acetate + NADH + H+ (R00710, EC 1.2.1.3). Catalysed by aldehyde dehydrogenase (NAD+): SA40_0134, SA40_1881.
* (S)-Lactate <=> Pyruvate. (S)-Lactate + NAD+ <=> Pyruvate + NADH + H+ (R00703, EC 1.1.1.27). Catalysed by L-lactate dehydrogenase: ldh1 (SA40_0197), ldh2 (SA40_2356).
* Ethanol <=> Acetaldehyde. Ethanol + NAD+ <=> Acetaldehyde + NADH + H+ (R00754, EC 1.1.1.1). Catalysed by acetaldehyde dehydrogenase / alcohol dehydrogenase: adhE (SA40_0115); alcohol dehydrogenase, propanol-preferring: adhA (SA40_0548).
* D-Glucose 1-phosphate <=> alpha-D-Glucose 6-phosphate (R00959, EC 5.4.2.2). Catalysed by phosphoglucomutase: SA40_2241.
* D-Glucose => alpha-D-Glucose 6-phosphate. Protein N(pi)-phospho-L-histidine + D-Glucose <=> Protein histidine + alpha-D-Glucose 6-phosphate (R02738, EC 2.7.1.199). Catalysed by sugar PTS system EIIA component: SA40_1297; maltose/glucose PTS system EIICB component: SA40_0199; glucose PTS system EIICBA or EIICB component: ptsG (SA40_0154), ptsG (SA40_2290).
* Salicin => Salicin 6-phosphate. Protein N(pi)-phospho-L-histidine + Salicin <=> Protein histidine + Salicin 6-phosphate (R04394, EC 2.7.1.-). Catalysed by sugar PTS system EIIA component: SA40_1297.
* Salicin 6-phosphate => beta-D-Glucose 6-phosphate. Salicin 6-phosphate + H2O <=> Salicyl alcohol + beta-D-Glucose 6-phosphate (R05134, EC 3.2.1.86). Catalysed by 6-phospho-beta-glucosidase: bglA (SA40_0224).
* Arbutin => Arbutin 6-phosphate. Protein N(pi)-phospho-L-histidine + Arbutin <=> Protein histidine + Arbutin 6-phosphate (R05132, EC 2.7.1.-). Catalysed by sugar PTS system EIIA component: SA40_1297.
* Arbutin 6-phosphate => beta-D-Glucose 6-phosphate. Arbutin 6-phosphate + H2O <=> Hydroquinone + beta-D-Glucose 6-phosphate (R05133, EC 3.2.1.86). Catalysed by 6-phospho-beta-glucosidase: bglA.

## Modules complete in this genome
* Glycolysis, core module involving three-carbon compounds (M00002)
* Gluconeogenesis, oxaloacetate => fructose-6P (M00003)
* Glycolysis (Embden-Meyerhof pathway), glucose => pyruvate (M00001)
* Pyruvate oxidation, pyruvate => acetyl-CoA (M00307)
